One subsystem of Gut microbiome atlas model msp_1138, a genome-scale metabolic model of [Clostridium] sp. CAG:628 (metagenomic species pangenome msp_1138): 6 reactions.
The model file names no subsystems; reactions are grouped by the subsystem or pathway that their identifiers have in BiGG, VMH, KEGG or MetaCyc, so a group may be only a fragment of its pathway.

1. (S)-Malate:NADP+ oxidoreductase(oxaloacetate-decarboxylating), EC 1.1.1.38, 1.1.1.39, 1.1.1.40, 4.1.1.3
   NAD + L-Malate ⇌ NADH + CO2 + Pyruvate  (cytosol)

2. ATP:pyruvate,water phosphotransferase, EC 2.7.9.2
   H2O + ATP + Pyruvate → Phosphate + AMP + Phosphoenolpyruvate + H+  (cytosol)

3. ATP:pyruvate,orthophosphate phosphotransferase, EC 2.7.9.1
   PPi + AMP + Phosphoenolpyruvate → ATP + Phosphate + Pyruvate + H+  (cytosol)

4. (S)-Malate:NADP+ oxidoreductase(oxaloacetate-decarboxylating), EC 1.1.1.38, 1.1.1.39, 1.1.1.40, 4.1.1.3
   NADP + L-Malate ⇌ NADPH + CO2 + Pyruvate  (cytosol)

5. Oxaloacetate carboxy-lyase, EC 4.1.1.3
   Oxaloacetate + H+ → CO2 + Pyruvate  (cytosol)

6. S-(2-Hydroxyacyl)glutathione hydrolase, EC 3.1.2.6
   H2O + (R)-S-Lactoylglutathione → GSH + H+ + D-Lactate  (cytosol)

Subsystem: Pyruvate metabolism